Exchange and demand reactions in Gardnerella vaginalis
Subsystem of 2702.528 (emmamglass/bacterialvaginosis_interactions), a genome-scale metabolic model of Gardnerella vaginalis. It holds 119 reactions.

Boundary reactions, extracellular, both ways: 4-Coumarate; TPP; Dethiobiotin; tetracosanoate; Homocarnosine; Cl-; L-Prolinylglycine; Homocystine; dAMP; UDP-N-acetylglucosamine; L-Malate; Co3+; Mn2+; Trithionate; Citrate; tetradecenoate; L-ala-L-gln; hexadecanoyl-acp; Catechol; FADH2; K+; 6-hydroxymethyl dihydropterin; Malonate; Mg; LL-2,6-Diaminopimelate; (2R)-2-azaniumyl-4-{[(2R)-2-azaniumyl-2-carboxylatoethyl]sulfanyl}butanoate; Supraene; 3-Methyl-2-oxobutanoate; Verbascose; L-Cystine; Prephenate; Dihydropteroate; 3MOP; 5-Methyltetrahydrofolate; fe3; Acetyl-ACP; Na+; Farnesylfarnesylgeraniol; Ala-Ala; Sphinganine 1-phosphate; Ca2+; L-alanine-D-glutamate-meso-2,6-diaminoheptanedioate-D-alanine; L-ala-L-leu; L-met-L-ala; Tetradecenoyl-CoA; Ubiquinol-8; H2O; H+; Nitrate; Nitrite; methymenaquinol 7; L-Alanine; L-Arginine; L-Asparagine; L-Aspartate; L-Cysteine; L-Glutamine; L-Glutamate; Glycine; L-Histidine; L-Isoleucine; L-Leucine; L-Lysine; L-Methionine; L-Phenylalanine; L-Proline; L-Serine; L-Threonine; L-Tryptophan; L-Tyrosine; L-Valine; D-Glucose; Co2+; Fe2+; 4MOP; UDP-2,3-bis(3-hydroxytetradecanoyl)glucosamine; Succinate; Selenocysteine; PACT; Niacin; Citrulline; Tyramine; 2-Hydroxybutyrate; 5-10-Methylenetetrahydrofolate; Galactose; Dephospho-CoA; Quinolinate; Thymine; Sarcosine; N-Acetyl-D-glucosamine1-phosphate; Glycerophosphoethanolamine; NH3; Phosphopantetheine; Pantoate; Malonyl-CoA; FAD; 2-Dehydropantoate; octanoate; Farnesyldiphosphate; Selenite; Oxaloacetate; Sulfite; O2; Sulfate; Selenate; N2; CMP-KDO; Ubiquinone-8.

Boundary reactions, extracellular, leaves the system: Isocitrate; Sulfoacetate; 2-Oxoglutarate; Phosphate; Fumarate; 1,3-Bisphospho-D-glycerate; Uracil; Cysteamine; Formate; UMP.

Boundary reactions, cytosol, leaves the system: Biomass.